One subsystem of iCTH665 (maranasgroup/iCTH669), a genome-scale metabolic model of an organism or community that the file does not name: 6 reactions and 10 genes.
The model file names no subsystems; reactions are grouped by the subsystem or pathway that their identifiers have in BiGG, VMH, KEGG or MetaCyc, so a group may be only a fragment of its pathway.

1. 3-hydroxyacyl-[acyl-carrier-protein] dehydratase (n-C4:0), EC 2.3.1.-, 2.3.1.85, 2.3.1.86, 4.2.1.58, 4.2.1.59
   R 3 Hydroxybutanoyl acyl carrier protein c <-> But 2 enoyl acyl carrier protein c + H2O_c  (cytosol)
   Genes: GenBank_beta__hydroxyacyl__acyl__carrier__protein_dehydratase_FabZ_Clo1313_0213

2. hexadecanoyl-[acyl-carrier protein] hydrolase, EC 2.3.1.85, 3.1.2.14
   H2O_c + hexadecanoyl acp c -> acyl carrier protein (ACP) + H plus c + Palmitate_c  (cytosol)

3. Hexadecanoyl-[acyl-carrier protein]:malonyl-CoA C-acyltransferase(decarboxylating, oxoacyl- and enoyl-reducing), EC 1.3.1.9, 2.3.1.86
   hexadecanoyl acp c + NAD_c <-> H plus c + NADH_c + 2E Hexadecenoyl acp c  (cytosol)
   Genes: GenBank_short__chain_dehydrogenase/reductase_SDR_Clo1313_0720

4. fatty acid synthase, EC 2.3.1.41, 2.3.1.179, 2.3.1.-
   H plus c + hexadecanoyl acp c + Malonyl acyl carrierprotein c -> 3 Oxostearoyl acp c + acyl carrier protein (ACP) + CO2_c  (cytosol)
   Genes: GenBank_3__oxoacyl__acyl__carrier__protein_synthase_2_Clo1313_1285 or GenBank_Beta__ketoacyl_synthase_Clo1313_2097 or GenBank_3__oxoacyl__acyl__carrier__protein_synthase_III_Clo1313_1281 or GenBank_Beta__ketoacyl__acyl__carrier__protein_synthase_I_Clo1313_2100 or GenBank_Beta__ketoacyl__acyl__carrier__protein_synthase_I_Clo1313_2102

5. 3-oxoacyl-[acyl-carrier protein] reductase, EC 1.1.1.100
   3 Oxostearoyl acp c + H plus c + NADPH_c <-> R 3 Hydroxyoctadecanoyl acyl carrierprotein c + NADP_c  (cytosol)
   Genes: GenBank_3__oxoacyl__acyl__carrier__protein_reductase_Clo1313_1283 or GenBank_short__chain_dehydrogenase/reductase_SDR_Clo1313_2272

6. fatty acid synthase octadecanoylACP, EC 1.3.1.-
   H plus c + NADH_c + trans octadec 2 enoyl acyl carrier protein c <-> NAD_c + Stearoyl acyl carrier protein c  (cytosol)
   Genes: GenBank_TIM__barrel_protein,_nifR3_family_Clo1313_0275

Subsystem: Fatty acid biosynthesis